Pathway: Metabolic pathways - Mycobacterium stomatepiae (part 3 of 9)
KEGG pathway msto01100
Organism: Mycobacterium stomatepiae (Prokaryotes > Bacteria > Actinomycetota > Mycobacterium)
Genes are placed on KEGG's reference pathway by orthology. The organism may not use every step.

## Siroheme biosynthesis, glutamyl-tRNA => siroheme (module M00846, complete in this genome)
6) Uroporphyrinogen III <=> Precorrin 2. 2 S-Adenosyl-L-methionine + Uroporphyrinogen III <=> 2 S-Adenosyl-L-homocysteine + Precorrin 2 (R03194, EC 2.1.1.107). Catalysed by uroporphyrin-III C-methyltransferase / precorrin-2 dehydrogenase / sirohydrochlorin ferrochelatase: cysG (MSTO_17120); uroporphyrinogen III methyltransferase / synthase: hemD.
7) Precorrin 2 <=> Sirohydrochlorin. Precorrin 2 + NAD+ <=> Sirohydrochlorin + NADH + H+ (R03947, EC 1.3.1.76). Catalysed by uroporphyrin-III C-methyltransferase / precorrin-2 dehydrogenase / sirohydrochlorin ferrochelatase: cysG.
8) Sirohydrochlorin <=> Siroheme. Siroheme + 2 H+ <=> Fe2+ + Sirohydrochlorin (R02864, EC 4.99.1.4). Catalysed by uroporphyrin-III C-methyltransferase / precorrin-2 dehydrogenase / sirohydrochlorin ferrochelatase: cysG.

## Methylcitrate cycle (module M00982, complete in this genome)
1) Oxaloacetate + Propanoyl-CoA <=> 2-Methylcitrate. 2-Methylcitrate + CoA <=> Propanoyl-CoA + Oxaloacetate + H2O (R00931, EC 2.3.3.5). Catalysed by 2-methylcitrate synthase: prpc.
2) 2-Methylcitrate <=> 2-Methyl-trans-aconitate. Reaction R11263. No gene is listed for this step.
3) 2-Methyl-trans-aconitate <=> (Z)-But-2-ene-1,2,3-tricarboxylate. Reaction R11264. No gene is listed for this step.
Alternative to steps 2-3: 2-Methylcitrate <=> (Z)-But-2-ene-1,2,3-tricarboxylate. 2-Methylcitrate <=> (Z)-But-2-ene-1,2,3-tricarboxylate + H2O (R04424, EC 4.2.1.79). Catalysed by 2-methylcitrate dehydratase: MSTO_37440, prpD (MSTO_51750).
4) (Z)-But-2-ene-1,2,3-tricarboxylate <=> (2S,3R)-3-Hydroxybutane-1,2,3-tricarboxylate. (2S,3R)-3-Hydroxybutane-1,2,3-tricarboxylate <=> (Z)-But-2-ene-1,2,3-tricarboxylate + H2O (R04425, EC 4.2.1.99). Catalysed by aconitate hydratase A / 2-methylisocitrate dehydratase: acn.
5) (2S,3R)-3-Hydroxybutane-1,2,3-tricarboxylate <=> Succinate. (2S,3R)-3-Hydroxybutane-1,2,3-tricarboxylate <=> Pyruvate + Succinate (R00409, EC 4.1.3.30). Catalysed by isocitrate/methylisocitrate lyase: aceA_1 (MSTO_06430), aceA_2 (MSTO_31770); methylisocitrate lyase: prpB (MSTO_51760).
6) Succinate <=> Fumarate. Reaction R02164 (sdhA, MSTO_34470, sdhB, MSTO_34480, MSTO_26610, sdhD), as in step 8 of module M00009.
7) Fumarate <=> (S)-Malate. Reaction R01082 (fumC), as in step 9 of module M00009.
8) (S)-Malate <=> Oxaloacetate. Reaction R00342 (mdh), as in step 10 of module M00009. Alternatively: Reaction R00361 (mqo), as in step 10 of module M00009.

## NAD biosynthesis, aspartate => quinolinate => NAD (module M00115, complete in this genome)
1) L-Aspartate <=> Iminoaspartate. L-Aspartate + Oxygen <=> Iminoaspartate + Hydrogen peroxide (R00481, EC 1.4.3.16). Catalysed by L-aspartate oxidase: nadB (MSTO_11150). Alternatively: L-Aspartate + NAD+ <=> Iminoaspartate + NADH + H+ (R07410, EC 1.4.1.21). Catalysed by aspartate dehydrogenase: nadX (MSTO_48410). Alternatively: L-Aspartate + NADP+ <=> Iminoaspartate + NADPH + H+ (R07407, EC 1.4.1.21). Catalysed by aspartate dehydrogenase: nadX.
2) Iminoaspartate <=> Quinolinate. Quinolinate + 2 H2O + Orthophosphate <=> Iminoaspartate + Glycerone phosphate (R04292, EC 2.5.1.72). Catalysed by quinolinate synthase: nadA (MSTO_11160).
3) Quinolinate <=> Nicotinate D-ribonucleotide. Nicotinate D-ribonucleotide + Diphosphate + CO2 <=> Quinolinate + 5-Phospho-alpha-D-ribose 1-diphosphate (R03348, EC 2.4.2.19). Catalysed by nicotinate-nucleotide pyrophosphorylase (carboxylating): nadC (MSTO_11140).
4) Nicotinate D-ribonucleotide <=> Deamino-NAD+. ATP + Nicotinate D-ribonucleotide <=> Diphosphate + Deamino-NAD+ (R03005, EC 2.7.7.18). Catalysed by nicotinate-nucleotide adenylyltransferase: nadD (MSTO_56880).
5) Deamino-NAD+ <=> NAD+. ATP + Deamino-NAD+ + L-Glutamine + H2O <=> AMP + Diphosphate + NAD+ + L-Glutamate (R00257, EC 6.3.5.1). Catalysed by NAD+ synthase (glutamine-hydrolysing): nadE (MSTO_56720).

## Pyrimidine deoxyribonucleotide biosynthesis, UDP => dTTP (module M00938, complete in this genome)
1) UDP <=> dUDP. Reaction R02018 (nrdE, nrdF2, MSTO_34650, nrdB), as in step 7 of module M00053.
2) dUDP <=> dUTP. Reaction R02331 (ndkA), as in step 8 of module M00053.
3) dUTP <=> dUMP. dUTP + H2O <=> dUMP + Diphosphate (R02100, EC 3.6.1.23). Catalysed by dUTP diphosphatase: dut (MSTO_15670).
4) dUMP <=> dTMP. dUMP + 5,10-Methylenetetrahydrofolate <=> Dihydrofolate + dTMP (R02101, EC 2.1.1.45). Catalysed by thymidylate synthase: thyA (MSTO_16300). Alternatively: 5,10-Methylenetetrahydrofolate + dUMP + NADPH + H+ <=> Tetrahydrofolate + dTMP + NADP+ (R06613, EC 2.1.1.148). Catalysed by thymidylate synthase (FAD): thyX (MSTO_16240).
5) dTMP <=> dTDP. ATP + dTMP <=> ADP + dTDP (R02094, EC 2.7.4.9). Catalysed by dTMP kinase: tmk (MSTO_25640).
6) dTDP <=> dTTP. ATP + dTDP <=> ADP + dTTP (R02093, EC 2.7.4.6). Catalysed by nucleoside-diphosphate kinase: ndkA.

## UDP-MurNAc biosynthesis, Fru-6P => UDP-MurNAc (module M00995, complete in this genome)
1) D-Fructose 6-phosphate <=> D-Glucosamine 6-phosphate. L-Glutamine + D-Fructose 6-phosphate <=> L-Glutamate + D-Glucosamine 6-phosphate (R00768, EC 2.6.1.16). Catalysed by glutamine---fructose-6-phosphate transaminase (isomerizing): glmS (MSTO_27820).
2) D-Glucosamine 6-phosphate <=> alpha-D-Glucosamine 1-phosphate. alpha-D-Glucosamine 1-phosphate <=> D-Glucosamine 6-phosphate (R02060, EC 5.4.2.10). Catalysed by phosphoglucosamine mutase: glmM (MSTO_27900).
3) alpha-D-Glucosamine 1-phosphate <=> N-Acetyl-alpha-D-glucosamine 1-phosphate. Acetyl-CoA + alpha-D-Glucosamine 1-phosphate <=> CoA + N-Acetyl-alpha-D-glucosamine 1-phosphate (R05332, EC 2.3.1.157). Catalysed by bifunctional UDP-N-acetylglucosamine pyrophosphorylase / glucosamine-1-phosphate N-acetyltransferase: glmU (MSTO_50690).
4) N-Acetyl-alpha-D-glucosamine 1-phosphate <=> UDP-N-acetyl-alpha-D-glucosamine. UTP + N-Acetyl-alpha-D-glucosamine 1-phosphate <=> Diphosphate + UDP-N-acetyl-alpha-D-glucosamine (R00416, EC 2.7.7.23). Catalysed by bifunctional UDP-N-acetylglucosamine pyrophosphorylase / glucosamine-1-phosphate N-acetyltransferase: glmU.
5) UDP-N-acetyl-alpha-D-glucosamine <=> UDP-N-acetyl-3-(1-carboxyvinyl)-D-glucosamine. Phosphoenolpyruvate + UDP-N-acetyl-alpha-D-glucosamine <=> UDP-N-acetyl-3-(1-carboxyvinyl)-D-glucosamine + Orthophosphate (R00660, EC 2.5.1.7). Catalysed by UDP-N-acetylglucosamine 1-carboxyvinyltransferase: murA (MSTO_54340).
6) UDP-N-acetyl-3-(1-carboxyvinyl)-D-glucosamine <=> UDP-N-acetylmuramate. UDP-N-acetylmuramate + NAD+ <=> UDP-N-acetyl-3-(1-carboxyvinyl)-D-glucosamine + NADH + H+ (R03191, EC 1.3.1.98). Catalysed by UDP-N-acetylmuramate dehydrogenase: murB (MSTO_31630). Alternatively: UDP-N-acetylmuramate + NADP+ <=> UDP-N-acetyl-3-(1-carboxyvinyl)-D-glucosamine + NADPH + H+ (R03192, EC 1.3.1.98). Catalysed by UDP-N-acetylmuramate dehydrogenase: murB.

## Glyoxylate cycle (module M00012, complete in this genome)
1) Acetyl-CoA + Oxaloacetate <=> Citrate. Reaction R00351 (citA, gltA2, prpc), as in step 1 of module M00009.
2) Citrate <=> cis-Aconitate. Reaction R01325 (acn), as in step 2 of module M00009.
3) cis-Aconitate <=> Isocitrate. Reaction R01900 (acn), as in step 2 of module M00009.
4) Isocitrate <=> Glyoxylate. Isocitrate <=> Succinate + Glyoxylate (R00479, EC 4.1.3.1). Catalysed by isocitrate/methylisocitrate lyase: aceA_1, aceA_2.
5) Acetyl-CoA + Glyoxylate <=> (S)-Malate. (S)-Malate + CoA <=> Acetyl-CoA + H2O + Glyoxylate (R00472, EC 2.3.3.9). Catalysed by malate synthase: glcB (MSTO_07520).
6) (S)-Malate <=> Oxaloacetate. Reaction R00342 (mdh), as in step 10 of module M00009.

## Trans-cinnamate degradation, trans-cinnamate => acetyl-CoA (module M00545, complete in this genome)
1) trans-Cinnamate <=> cis-3-(3-Carboxyethenyl)-3,5-cyclohexadiene-1,2-diol. trans-Cinnamate + Oxygen + NADH + H+ <=> cis-3-(3-Carboxyethenyl)-3,5-cyclohexadiene-1,2-diol + NAD+ (R06783, EC 1.14.12.19). Catalysed by 3-phenylpropionate/trans-cinnamate dioxygenase ferredoxin reductase component: MSTO_23270; 3-phenylpropionate/trans-cinnamate dioxygenase ferredoxin component: hcaC (MSTO_23950).
2) cis-3-(3-Carboxyethenyl)-3,5-cyclohexadiene-1,2-diol <=> trans-2,3-Dihydroxycinnamate. Reaction R06785. No gene is listed for this step.
3) From the substrate of step 1: trans-Cinnamate <=> trans-3-Hydroxycinnamate. Reaction R06781. No gene is listed for this step.
4) trans-3-Hydroxycinnamate <=> trans-2,3-Dihydroxycinnamate. trans-3-Hydroxycinnamate + Oxygen + NADH + H+ <=> trans-2,3-Dihydroxycinnamate + H2O + NAD+ (R06787, EC 1.14.13.127). Catalysed by 3-(3-hydroxy-phenyl)propionate hydroxylase: mhpA_1 (MSTO_04120), MSTO_47110, mhpA_2 (MSTO_55700).
5) trans-2,3-Dihydroxycinnamate <=> 2-Hydroxy-6-ketononatrienedioate. trans-2,3-Dihydroxycinnamate + Oxygen <=> 2-Hydroxy-6-ketononatrienedioate (R06788, EC 1.13.11.16). Catalysed by 2,3-dihydroxyphenylpropionate 1,2-dioxygenase: mhpB (MSTO_47130).
6) 2-Hydroxy-6-ketononatrienedioate <=> 2-Hydroxy-2,4-pentadienoate. 2-Hydroxy-6-ketononatrienedioate + H2O <=> 2-Hydroxy-2,4-pentadienoate + Fumarate (R06789, EC 3.7.1.14). Catalysed by 2-hydroxy-6-oxonona-2,4-dienedioate hydrolase: MSTO_47100, MSTO_47670.
7) 2-Hydroxy-2,4-pentadienoate <=> 4-Hydroxy-2-oxopentanoate. Reaction R02601. No gene is listed for this step.
8) 4-Hydroxy-2-oxopentanoate <=> Acetaldehyde. Acetaldehyde + Pyruvate <=> 4-Hydroxy-2-oxopentanoate (R00750, EC 4.1.3.39). Catalysed by 4-hydroxy 2-oxovalerate aldolase: MSTO_55740, MSTO_55750.
9) Acetaldehyde <=> Acetyl-CoA. Acetaldehyde + CoA + NAD+ <=> Acetyl-CoA + NADH + H+ (R00228, EC 1.2.1.10). Catalysed by acetaldehyde dehydrogenase: mhpF_1 (MSTO_44990), mhpF_2 (MSTO_55730).

## Ornithine-ammonia cycle (module M00978, complete in this genome)
1) Ammonia <=> L-Glutamine. ATP + L-Glutamate + Ammonia <=> ADP + Orthophosphate + L-Glutamine (R00253, EC 6.3.1.2). Catalysed by glutamine synthetase: glnA2 (MSTO_01630), glnA1 (MSTO_01720), glnN (MSTO_09430), glnT (MSTO_13630), MSTO_20950.
2) L-Glutamine <=> Carbamoyl phosphate. 2 ATP + L-Glutamine + HCO3- + H2O <=> 2 ADP + Orthophosphate + L-Glutamate + Carbamoyl phosphate (R00575, EC 6.3.5.5). Catalysed by carbamoyl-phosphate synthase large subunit: carB (MSTO_13130); carbamoyl-phosphate synthase small subunit: carA (MSTO_13140).
3) Carbamoyl phosphate <=> L-Citrulline. Carbamoyl phosphate + L-Ornithine <=> Orthophosphate + L-Citrulline (R01398, EC 2.1.3.3). Catalysed by ornithine carbamoyltransferase: argF (MSTO_10340).
4) L-Citrulline <=> N-(L-Arginino)succinate. ATP + L-Citrulline + L-Aspartate <=> AMP + Diphosphate + N-(L-Arginino)succinate (R01954, EC 6.3.4.5). Catalysed by argininosuccinate synthase: argG (MSTO_10320).
5) N-(L-Arginino)succinate <=> L-Arginine. N-(L-Arginino)succinate <=> Fumarate + L-Arginine (R01086, EC 4.3.2.1). Catalysed by argininosuccinate lyase: argH (MSTO_10310).
6) L-Arginine <=> CO2 + Ammonia. L-Arginine + 2 H2O <=> L-Ornithine + CO2 + 2 Ammonia (R13308, EC 3.5.3.27). Catalysed by arginine dihydrolase: MSTO_58290.

## Mycolic acid biosynthesis, meromycolic acid + alpha-carboxyacyl-CoA + trehalose => TMM => TDM/mAGP/GMM (module M00887, complete in this genome)
1) Very-long-chain acyl-CoA <=> Very-long-chain alpha-carboxyacyl-CoA. ATP + Very-long-chain acyl-CoA + HCO3- <=> ADP + Orthophosphate + Very-long-chain alpha-carboxyacyl-CoA (R13256, EC 6.4.1.-). Catalysed by acetyl-CoA/propionyl-CoA/long-chain acyl-CoA carboxylase, biotin carboxylase, biotin carboxyl carrier protein: MSTO_26140; propionyl-CoA/long-chain acyl-CoA carboxylase carboxyl transferase subunit: accD5 (MSTO_26080); acyl-CoA carboxylase epsilon subunit: MSTO_26090.
2) New starting compound: Meromycolic acid <=> Meromycoloyl-[acp Pks13]. ATP + Meromycolic acid + Acyl-carrier protein <=> AMP + Diphosphate + Meromycoloyl-[acp Pks13] (R13274, EC 6.2.1.-). Catalysed by fatty acyl-AMP ligase FadD32: fadD32 (MSTO_40890).
3) Meromycoloyl-[acp Pks13] + Very-long-chain alpha-carboxyacyl-CoA + alpha,alpha-Trehalose <=> Trehalose mycolic-beta-ketoester. Meromycoloyl-[acp] + Very-long-chain alpha-carboxyacyl-CoA + alpha,alpha-Trehalose <=> Trehalose mycolic-beta-ketoester + CoA + CO2 + Acyl-carrier protein (R13275). Catalysed by polyketide synthase 13: pks13 (MSTO_40900).
4) Trehalose mycolic-beta-ketoester <=> Trehalose monomycolate. Trehalose monomycolate + NADP+ <=> Trehalose mycolic-beta-ketoester + NADPH + H+ (R13276). Catalysed by mycolic acid reductase: MSTO_55960.
5) Trehalose monomycolate <=> Trehalose dimycolate. 2 Trehalose monomycolate <=> alpha,alpha-Trehalose + Trehalose dimycolate (R13277, EC 2.3.1.122). Catalysed by diacylglycerol O-acyltransferase / trehalose O-mycolyltransferase / mycolyltransferase Ag85: fbpB (MSTO_06870), fbpC (MSTO_36810), fbpA (MSTO_40860).
6) From the product of step 4: Trehalose monomycolate <=> mAGP. Trehalose monomycolate + AGP <=> alpha,alpha-Trehalose + mAGP (R13278, EC 2.3.1.-). Catalysed by diacylglycerol O-acyltransferase / trehalose O-mycolyltransferase / mycolyltransferase Ag85: fbpB, fbpC, fbpA.
7) From the product of step 4: Trehalose monomycolate + D-Glucose <=> Glucose monomycolate. Trehalose monomycolate + D-Glucose <=> alpha,alpha-Trehalose + Glucose monomycolate (R13280, EC 2.3.1.-). Catalysed by diacylglycerol O-acyltransferase / trehalose O-mycolyltransferase / mycolyltransferase Ag85: fbpB, fbpC, fbpA.

## Ornithine biosynthesis, glutamate => ornithine (module M00028, complete in this genome)
1) L-Glutamate <=> N-Acetyl-L-glutamate. Acetyl-CoA + L-Glutamate <=> CoA + N-Acetyl-L-glutamate (R00259, EC 2.3.1.1). Catalysed by amino-acid N-acetyltransferase: argA (MSTO_16130); glutamate N-acetyltransferase / amino-acid N-acetyltransferase: argJ (MSTO_10370); N-acetylglutamate synthase: MSTO_32340.
2) N-Acetyl-L-glutamate <=> N-Acetyl-L-glutamate 5-phosphate. ATP + N-Acetyl-L-glutamate <=> ADP + N-Acetyl-L-glutamate 5-phosphate (R02649, EC 2.7.2.8). Catalysed by acetylglutamate kinase: argB (MSTO_10360).
3) N-Acetyl-L-glutamate 5-phosphate <=> N-Acetyl-L-glutamate 5-semialdehyde. N-Acetyl-L-glutamate 5-semialdehyde + Orthophosphate + NADP+ <=> N-Acetyl-L-glutamate 5-phosphate + NADPH + H+ (R03443, EC 1.2.1.38). Catalysed by N-acetyl-gamma-glutamyl-phosphate reductase: argC (MSTO_10380).
4) N-Acetyl-L-glutamate 5-semialdehyde <=> N-Acetylornithine. N-Acetylornithine + 2-Oxoglutarate <=> N-Acetyl-L-glutamate 5-semialdehyde + L-Glutamate (R02283, EC 2.6.1.11). Catalysed by acetylornithine/N-succinyldiaminopimelate aminotransferase: argD_1.
5) N-Acetylornithine <=> L-Ornithine. N-Acetylornithine + L-Glutamate <=> L-Ornithine + N-Acetyl-L-glutamate (R02282, EC 2.3.1.35). Catalysed by glutamate N-acetyltransferase / amino-acid N-acetyltransferase: argJ.

## Guanine ribonucleotide biosynthesis, IMP => GDP,GTP (module M00050, complete in this genome)
1) IMP <=> Xanthosine 5'-phosphate. IMP + NAD+ + H2O <=> Xanthosine 5'-phosphate + NADH + H+ (R01130, EC 1.1.1.205). Catalysed by IMP dehydrogenase: MSTO_27450, guaB (MSTO_27460).
2) Xanthosine 5'-phosphate <=> GMP. ATP + Xanthosine 5'-phosphate + Ammonia <=> AMP + Diphosphate + GMP (R01230, EC 6.3.5.2). Catalysed by GMP synthase (glutamine-hydrolysing): guaA (MSTO_27320). Alternatively: ATP + Xanthosine 5'-phosphate + L-Glutamine + H2O <=> AMP + Diphosphate + GMP + L-Glutamate (R01231, EC 6.3.5.2). Catalysed by GMP synthase (glutamine-hydrolysing): guaA.
3) GMP <=> GDP. ATP + GMP <=> ADP + GDP (R00332, EC 2.7.4.8). Catalysed by guanylate kinase: gmk (MSTO_13100).
4) GDP <=> GTP. ATP + GDP <=> ADP + GTP (R00330, EC 2.7.4.6). Catalysed by nucleoside-diphosphate kinase: ndkA.

## Pyrimidine ribonucleotide biosynthesis, UMP => UDP/UTP,CDP/CTP (module M00052, complete in this genome)
1) UMP <=> UDP. ATP + UMP <=> ADP + UDP (R00158, EC 2.7.4.22). Catalysed by uridylate kinase: pyrH (MSTO_17620).
2) UDP <=> UTP. ATP + UDP <=> ADP + UTP (R00156, EC 2.7.4.6). Catalysed by nucleoside-diphosphate kinase: ndkA.
3) UTP <=> CTP. ATP + UTP + Ammonia <=> ADP + Orthophosphate + CTP (R00571, EC 6.3.4.2). Catalysed by CTP synthase: pyrG (MSTO_10030). Alternatively: ATP + UTP + L-Glutamine + H2O <=> ADP + Orthophosphate + CTP + L-Glutamate (R00573, EC 6.3.4.2). Catalysed by CTP synthase: pyrG.
4) CTP <=> CDP. ATP + CDP <=> ADP + CTP (R00570, EC 2.7.4.6). Catalysed by nucleoside-diphosphate kinase: ndkA.

## Coenzyme A biosynthesis, pantothenate => CoA (module M00120, complete in this genome)
1) Pantothenate <=> D-4'-Phosphopantothenate. ATP + Pantothenate <=> ADP + D-4'-Phosphopantothenate (R03018, EC 2.7.1.33). Catalysed by type I pantothenate kinase: coaA (MSTO_51310); type III pantothenate kinase: coaX (MSTO_44230).
2) D-4'-Phosphopantothenate <=> (R)-4'-Phosphopantothenoyl-L-cysteine. CTP + D-4'-Phosphopantothenate + L-Cysteine <=> CMP + Diphosphate + (R)-4'-Phosphopantothenoyl-L-cysteine (R04231, EC 6.3.2.5). Catalysed by phosphopantothenoylcysteine decarboxylase / phosphopantothenate---cysteine ligase: coaBC (MSTO_13080).
3) (R)-4'-Phosphopantothenoyl-L-cysteine <=> Pantetheine 4'-phosphate. (R)-4'-Phosphopantothenoyl-L-cysteine <=> Pantetheine 4'-phosphate + CO2 (R03269, EC 4.1.1.36). Catalysed by phosphopantothenoylcysteine decarboxylase / phosphopantothenate---cysteine ligase: coaBC.
4) Pantetheine 4'-phosphate <=> Dephospho-CoA. ATP + Pantetheine 4'-phosphate <=> Diphosphate + Dephospho-CoA (R03035, EC 2.7.7.3). Catalysed by pantetheine-phosphate adenylyltransferase: coaD (MSTO_18570).
5) Dephospho-CoA <=> CoA. ATP + Dephospho-CoA <=> ADP + CoA (R00130, EC 2.7.1.24). Catalysed by dephospho-CoA kinase: coaE (MSTO_10750).

## Biotin biosynthesis, pimeloyl-ACP/CoA => biotin (module M00123, complete in this genome)
1) Pimeloyl-[acyl-carrier protein] <=> 8-Amino-7-oxononanoate. Pimeloyl-[acyl-carrier protein] + L-Alanine <=> 8-Amino-7-oxononanoate + Acyl-carrier protein + CO2 (R10124, EC 2.3.1.47). Catalysed by 8-amino-7-oxononanoate synthase: bioF1 (MSTO_11280).
2) New starting compound: Pimeloyl-CoA <=> 8-Amino-7-oxononanoate. Pimeloyl-CoA + L-Alanine <=> 8-Amino-7-oxononanoate + CoA + CO2 (R03210, EC 2.3.1.47). Catalysed by 8-amino-7-oxononanoate synthase: bioF1.
3) 8-Amino-7-oxononanoate <=> 7,8-Diaminononanoate. S-Adenosyl-L-methionine + 8-Amino-7-oxononanoate <=> S-Adenosyl-4-methylthio-2-oxobutanoate + 7,8-Diaminononanoate (R03231, EC 2.6.1.62). Catalysed by adenosylmethionine---8-amino-7-oxononanoate aminotransferase: bioA (MSTO_11290).
4) 7,8-Diaminononanoate <=> Dethiobiotin. ATP + 7,8-Diaminononanoate + CO2 <=> ADP + Orthophosphate + Dethiobiotin (R03182, EC 6.3.3.3). Catalysed by dethiobiotin synthetase: bioD (MSTO_11270).
5) Dethiobiotin <=> Biotin. Dethiobiotin + Sulfur donor + 2 S-Adenosyl-L-methionine + 2 e- + 2 H+ <=> Biotin + 2 L-Methionine + 2 5'-Deoxyadenosine (R01078, EC 2.8.1.6). Catalysed by biotin synthase: bioB (MSTO_11210).

## Assimilatory sulfate reduction, sulfate => H2S (module M00176, complete in this genome)
1) Sulfate <=> Adenylyl sulfate. ATP + Sulfate <=> Diphosphate + Adenylyl sulfate (R00529, EC 2.7.7.4). Catalysed by bifunctional enzyme CysN/CysC: MSTO_52340, cysNC (MSTO_53780); sulfate adenylyltransferase subunit 2: MSTO_52350, cysD (MSTO_53770).
2) Adenylyl sulfate <=> 3'-Phosphoadenylyl sulfate. ATP + Adenylyl sulfate <=> ADP + 3'-Phosphoadenylyl sulfate (R00509, EC 2.7.1.25). Catalysed by bifunctional enzyme CysN/CysC: MSTO_52340, cysNC.
3) 3'-Phosphoadenylyl sulfate <=> Sulfite. Thioredoxin + 3'-Phosphoadenylyl sulfate <=> Thioredoxin disulfide + Sulfite + Adenosine 3',5'-bisphosphate (R02021, EC 1.8.4.8). Catalysed by phosphoadenosine phosphosulfate reductase: cysH (MSTO_57280).
4) Sulfite <=> Hydrogen sulfide. Hydrogen sulfide + 3 NADP+ + 3 H2O <=> Sulfite + 3 NADPH + 3 H+ (R00858, EC 1.8.1.2). Catalysed by sulfite reductase (NADPH) flavoprotein alpha-component: MSTO_45610, MSTO_58160, MSTO_58170. Alternatively: Hydrogen sulfide + 6 Oxidized ferredoxin + 3 H2O <=> Sulfite + 6 Reduced ferredoxin + 6 H+ (R00859, EC 1.8.7.1). Catalysed by sulfite reductase (ferredoxin): sir (MSTO_57290).

## Fatty acid biosynthesis, initiation (module M00082, complete in this genome)
1) Acetyl-CoA <=> Malonyl-CoA. Reaction R00742 (MSTO_25080, MSTO_26140, accD6), as in step 1 of module M00886.
2) Malonyl-CoA <=> Malonyl-[acyl-carrier protein]. Reaction R01626 (fabD, MSTO_18340, fabD2, fas), as in step 2 of module M00886.
3) From the substrate of step 1: Acetyl-CoA <=> Acetyl-[acyl-carrier protein]. Acetyl-CoA + Acyl-carrier protein <=> CoA + Acetyl-[acyl-carrier protein] (R01624, EC 2.3.1.-). Catalysed by fatty acid synthase, bacteria type: fas.
4) Acetyl-[acyl-carrier protein] + Malonyl-[acyl-carrier protein] <=> Acetoacetyl-[acp]. Reaction R04355 (MSTO_18330, fas), as in step 1 of module M00083.
Alternative to steps 3-4: Acetyl-CoA + Malonyl-[acyl-carrier protein] <=> Acetoacetyl-[acp]. Acetyl-CoA + Malonyl-[acyl-carrier protein] <=> Acetoacetyl-[acp] + CoA + CO2 (R10707, EC 2.3.1.180). Catalysed by 3-oxoacyl-[acyl-carrier-protein] synthase III: MSTO_04870, MSTO_04880, MSTO_28370.

## Ergothioneine biosynthesis, bacteria, histidine => ergothioneine (module M01062, complete in this genome)
1) L-Glutamate + L-Cysteine <=> gamma-L-Glutamyl-L-cysteine. ATP + L-Glutamate + L-Cysteine <=> ADP + Orthophosphate + gamma-L-Glutamyl-L-cysteine (R00894, EC 6.3.2.2). Catalysed by glutamate---cysteine ligase: egtA (MSTO_42910); glutamate---cysteine ligase / carboxylate-amine ligase: MSTO_32290.
2) New starting compound: L-Histidine <=> Hercynine. L-Histidine + 3 S-Adenosyl-L-methionine + H+ <=> Hercynine + 3 S-Adenosyl-L-homocysteine (R01169, EC 2.1.1.44). Catalysed by L-histidine Nalpha-methyltransferase: egtD (MSTO_42940).
3) gamma-L-Glutamyl-L-cysteine + Hercynine <=> gamma-L-Glutamyl-S-(hercyn-2-yl)-L-cysteine S-oxide. Hercynine + gamma-L-Glutamyl-L-cysteine + Oxygen <=> gamma-L-Glutamyl-S-(hercyn-2-yl)-L-cysteine S-oxide + H2O (R11013, EC 1.14.99.50). Catalysed by gamma-glutamyl hercynylcysteine S-oxide synthase: egtB (MSTO_42920).
4) gamma-L-Glutamyl-S-(hercyn-2-yl)-L-cysteine S-oxide <=> S-(Hercyn-2-yl)-L-cysteine S-oxide. gamma-L-Glutamyl-S-(hercyn-2-yl)-L-cysteine S-oxide + H2O <=> S-(Hercyn-2-yl)-L-cysteine S-oxide + L-Glutamate (R11021, EC 3.5.1.118). Catalysed by gamma-glutamyl hercynylcysteine S-oxide hydrolase: egtC (MSTO_42930).
5) S-(Hercyn-2-yl)-L-cysteine S-oxide <=> Ergothioneine. S-(Hercyn-2-yl)-L-cysteine S-oxide + Reduced acceptor <=> Ergothioneine + Pyruvate + Ammonia + Acceptor (R11023, EC 4.4.1.36). Catalysed by hercynylcysteine S-oxide lyase: egtE (MSTO_42950).

## Galactofuranan biosynthesis, decaprenyl phosphate + UDP-GlcNAc (+ dTDP-Rha/UDP-Galf) => GL-5 (module M00888, complete in this genome)
1) Decaprenol phosphate + UDP-N-acetyl-D-glucosamine <=> GlcNAc-pyrophosphoryldecaprenol. UDP-N-acetyl-D-glucosamine + Decaprenol phosphate <=> UMP + GlcNAc-pyrophosphoryldecaprenol (R12075, EC 2.7.8.35). Catalysed by UDP-GlcNAc:undecaprenyl-phosphate/decaprenyl-phosphate GlcNAc-1-phosphate transferase: wecA (MSTO_54220).
2) GlcNAc-pyrophosphoryldecaprenol + dTDP-L-rhamnose <=> Rhamnosyl-N-acetyl-glucosaminyl-decaprenyl diphosphate. dTDP-L-rhamnose + GlcNAc-pyrophosphoryldecaprenol <=> dTDP + Rhamnosyl-N-acetyl-glucosaminyl-decaprenyl diphosphate (R12077, EC 2.4.1.289). Catalysed by N-acetylglucosaminyl-diphospho-decaprenol L-rhamnosyltransferase: wbbL (MSTO_25840).
3) Rhamnosyl-N-acetyl-glucosaminyl-decaprenyl diphosphate + UDP-alpha-D-galactofuranose <=> Glycolipid 3. UDP-alpha-D-galactofuranose + Rhamnosyl-N-acetyl-glucosaminyl-decaprenyl diphosphate <=> UDP + Glycolipid 3 (R12078, EC 2.4.1.287). Catalysed by rhamnopyranosyl-N-acetylglucosaminyl-diphospho-decaprenol beta-1,3/1,4-galactofuranosyltransferase: glfT1 (MSTO_41160).
4) Glycolipid 3 <=> Glycolipid 4. UDP-alpha-D-galactofuranose + Glycolipid 3 <=> UDP + Glycolipid 4 (R12079, EC 2.4.1.287). Catalysed by rhamnopyranosyl-N-acetylglucosaminyl-diphospho-decaprenol beta-1,3/1,4-galactofuranosyltransferase: glfT1.
5) Glycolipid 4 <=> Glycolipid 5. UDP-alpha-D-galactofuranose + Glycolipid 4 <=> UDP + Glycolipid 5 (R12080, EC 2.4.1.288). Catalysed by galactofuranosylgalactofuranosylrhamnosyl-N-acetylglucosaminyl-diphospho-decaprenol beta-1,5/1,6-galactofuranosyltransferase: glfT2 (MSTO_40820).

## GABA (gamma-Aminobutyrate) shunt (module M00027, complete in this genome)
1) L-Glutamate <=> 4-Aminobutanoate. L-Glutamate <=> 4-Aminobutanoate + CO2 (R00261, EC 4.1.1.15). Catalysed by glutamate decarboxylase: gadB (MSTO_27730).
2) 4-Aminobutanoate <=> Succinate semialdehyde. 4-Aminobutanoate + 2-Oxoglutarate <=> Succinate semialdehyde + L-Glutamate (R01648, EC 2.6.1.19). Catalysed by 4-aminobutyrate aminotransferase / (S)-3-amino-2-methylpropionate transaminase / 5-aminovalerate transaminase: gabT (MSTO_14250).
3) Succinate semialdehyde <=> Succinate. Succinate semialdehyde + NAD+ + H2O <=> Succinate + NADH + H+ (R00713, EC 1.2.1.16). Catalysed by succinate-semialdehyde dehydrogenase / glutarate-semialdehyde dehydrogenase: gabD1 (MSTO_34710). Alternatively: Succinate semialdehyde + NADP+ + H2O <=> Succinate + NADPH + H+ (R00714, EC 1.2.1.16, 1.2.1.79). Catalysed by succinate-semialdehyde dehydrogenase / glutarate-semialdehyde dehydrogenase: gabD1.

## Adenine ribonucleotide biosynthesis, IMP => ADP,ATP (module M00049, complete in this genome)
1) IMP <=> N6-(1,2-Dicarboxyethyl)-AMP. GTP + IMP + L-Aspartate <=> GDP + Orthophosphate + N6-(1,2-Dicarboxyethyl)-AMP (R01135, EC 6.3.4.4). Catalysed by adenylosuccinate synthase: purA (MSTO_32900).
2) N6-(1,2-Dicarboxyethyl)-AMP <=> AMP. N6-(1,2-Dicarboxyethyl)-AMP <=> Fumarate + AMP (R01083, EC 4.3.2.2). Catalysed by adenylosuccinate lyase: purB.
3) AMP <=> ADP. ATP + AMP <=> 2 ADP (R00127, EC 2.7.4.3). Catalysed by adenylate kinase: adk (MSTO_28430).
4) ADP <=> ATP. ATP + NDP <=> ADP + Nucleoside triphosphate (R00331, EC 2.7.4.6). Catalysed by nucleoside-diphosphate kinase: ndkA.

## Pantothenate biosynthesis, valine/L-aspartate => pantothenate (module M00119, complete in this genome)
1) L-Valine <=> 3-Methyl-2-oxobutanoic acid. Reaction R01214 (ilvE), as in step 5 of module M00019.
2) 3-Methyl-2-oxobutanoic acid <=> 2-Dehydropantoate. 5,10-Methylenetetrahydrofolate + 3-Methyl-2-oxobutanoic acid + H2O <=> Tetrahydrofolate + 2-Dehydropantoate (R01226, EC 2.1.2.11). Catalysed by 3-methyl-2-oxobutanoate hydroxymethyltransferase: panB (MSTO_01580).
3) 2-Dehydropantoate <=> (R)-Pantoate. Reaction R02472. No gene is listed for this step.
4) New starting compound: L-Aspartate <=> beta-Alanine. L-Aspartate <=> beta-Alanine + CO2 (R00489, EC 4.1.1.11, 4.1.1.15). Catalysed by aspartate 1-decarboxylase: panD (MSTO_44220); glutamate decarboxylase: gadB.
5) (R)-Pantoate + beta-Alanine <=> Pantothenate. ATP + (R)-Pantoate + beta-Alanine <=> AMP + Diphosphate + Pantothenate (R02473, EC 6.3.2.1). Catalysed by pantoate--beta-alanine ligase: panC (MSTO_44210).

## UDP-Glc biosynthesis, Glc => UDP-Glc (module M00549, complete in this genome)
1) alpha-D-Glucose <=> alpha-D-Glucose 6-phosphate. Reaction R01786 (MSTO_29840), as in step 1 of module M00001. Alternatively: Reaction R02189 (ppgK), as in step 1 of module M00001.
2) alpha-D-Glucose 6-phosphate <=> D-Glucose 1-phosphate. D-Glucose 1-phosphate <=> alpha-D-Glucose 6-phosphate (R00959, EC 5.4.2.2). Catalysed by phosphoglucomutase: pgmA (MSTO_20740).
3) D-Glucose 1-phosphate <=> UDP-glucose. UTP + D-Glucose 1-phosphate <=> Diphosphate + UDP-glucose (R00289, EC 2.7.7.9). Catalysed by UTP--glucose-1-phosphate uridylyltransferase: galU (MSTO_49870).

## Glycine cleavage system (module M00621, complete in this genome)
1) Glycine + Lipoylprotein <=> [Protein]-S8-aminomethyldihydrolipoyllysine + CO2 (R03425, EC 1.4.4.2). Catalysed by glycine cleavage system P protein (glycine dehydrogenase): gcvP (MSTO_07650).
2) [Protein]-S8-aminomethyldihydrolipoyllysine + Tetrahydrofolate <=> Dihydrolipoylprotein + 5,10-Methylenetetrahydrofolate + Ammonia (R04125, EC 2.1.2.10). Catalysed by glycine cleavage system T protein (aminomethyltransferase): gcvT (MSTO_01850).
3) Dihydrolipoylprotein <=> Lipoylprotein. Dihydrolipoylprotein + NAD+ <=> Lipoylprotein + NADH + H+ (R03815, EC 1.8.1.4). Catalysed by dihydrolipoyl dehydrogenase: lpd.
4) From the substrate of step 2: Glycine + Tetrahydrofolate <=> Ammonia + 5,10-Methylenetetrahydrofolate. Glycine + Tetrahydrofolate + NAD+ <=> 5,10-Methylenetetrahydrofolate + Ammonia + CO2 + NADH + H+ (R01221, EC 1.4.1.27). Catalysed by glycine cleavage system P protein (glycine dehydrogenase): gcvP; dihydrolipoyl dehydrogenase: lpd; glycine cleavage system T protein (aminomethyltransferase): gcvT; glycine cleavage system H protein: gcvH (MSTO_07710).

## Galactose degradation, Leloir pathway, galactose => alpha-D-glucose-1P (module M00632, complete in this genome)
1) D-Galactose <=> alpha-D-Galactose (R10619, EC 5.1.3.3). Catalysed by aldose 1-epimerase: MSTO_21380, MSTO_33210.
2) alpha-D-Galactose <=> alpha-D-Galactose 1-phosphate. ATP + alpha-D-Galactose <=> ADP + alpha-D-Galactose 1-phosphate (R01092, EC 2.7.1.6). Catalysed by galactokinase: galK (MSTO_30350).
3) alpha-D-Galactose 1-phosphate + UDP-glucose <=> UDP-alpha-D-galactose + D-Glucose 1-phosphate. UDP-glucose + alpha-D-Galactose 1-phosphate <=> D-Glucose 1-phosphate + UDP-alpha-D-galactose (R00955, EC 2.7.7.12). Catalysed by UDPglucose--hexose-1-phosphate uridylyltransferase: galT (MSTO_30360).
4) UDP-alpha-D-galactose <=> UDP-glucose. UDP-glucose <=> UDP-alpha-D-galactose (R00291, EC 5.1.3.2). Catalysed by UDP-glucose 4-epimerase: MSTO_31420, galE1 (MSTO_43900).

## Leucine biosynthesis, 2-oxoisovalerate => 2-oxoisocaproate (module M00432, complete in this genome)
1) 3-Methyl-2-oxobutanoic acid + Acetyl-CoA <=> alpha-Isopropylmalate. alpha-Isopropylmalate + CoA <=> Acetyl-CoA + 3-Methyl-2-oxobutanoic acid + H2O (R01213, EC 2.3.3.13). Catalysed by 2-isopropylmalate synthase: leuA (MSTO_42790).
2) alpha-Isopropylmalate => (2R,3S)-3-Isopropylmalate. alpha-Isopropylmalate <=> 2-Isopropylmaleate + H2O (R03968, EC 4.2.1.33). Catalysed by 3-isopropylmalate/(R)-2-methylmalate dehydratase large subunit: leuC1 (MSTO_13350), leuC_1 (MSTO_18860), leuC_2 (MSTO_56770); 3-isopropylmalate/(R)-2-methylmalate dehydratase small subunit: leuD_1 (MSTO_13360), leuD_2 (MSTO_18850), leuD_3 (MSTO_56760). Then: (2R,3S)-3-Isopropylmalate <=> 2-Isopropylmaleate + H2O (R04001, EC 4.2.1.33). Catalysed by 3-isopropylmalate/(R)-2-methylmalate dehydratase large subunit: leuC1, leuC_1, leuC_2; 3-isopropylmalate/(R)-2-methylmalate dehydratase small subunit: leuD_1, leuD_2, leuD_3.
3) (2R,3S)-3-Isopropylmalate <=> 4-Methyl-2-oxopentanoate. (2R,3S)-3-Isopropylmalate + NAD+ <=> (2S)-2-Isopropyl-3-oxosuccinate + NADH + H+ (R04426, EC 1.1.1.85). Catalysed by 3-isopropylmalate dehydrogenase: leuB (MSTO_18920). Then: 4-Methyl-2-oxopentanoate + CO2 <=> (2S)-2-Isopropyl-3-oxosuccinate (R01652). Non-enzymatic.

## dTDP-L-Rha biosynthesis, Glc-1P => dTDP-L-Rha (module M00793, complete in this genome)
1) D-Glucose 1-phosphate <=> dTDP-glucose. dTTP + D-Glucose 1-phosphate <=> Diphosphate + dTDP-glucose (R02328, EC 2.7.7.24). Catalysed by glucose-1-phosphate thymidylyltransferase: rmlA (MSTO_33530).
